Pentose and glucuronate interconversions - Dehalococcoides mccartyi BTF08
KEGG pathway dmc00040
Organism: Dehalococcoides mccartyi BTF08 (Prokaryotes > Bacteria > Chloroflexota > Dehalococcoides)
Derived from the reference map by orthology, which does not show that the pathway is active here.
Class: Metabolism > Carbohydrate metabolism

Reactions:
Xylitol <=> D-Xylulose. Xylitol + NAD+ <=> D-Xylulose + NADH + H+ (R01896, EC 1.1.1.14). Catalysed by L-iditol 2-dehydrogenase: btf_84.
2-Dehydro-3-deoxy-D-gluconate <=> (4S)-4,6-Dihydroxy-2,5-dioxohexanoate. 2-Dehydro-3-deoxy-D-gluconate + NAD+ <=> (4S)-4,6-Dihydroxy-2,5-dioxohexanoate + NADH + H+ (R01542, EC 1.1.1.127). Catalysed by 2-dehydro-3-deoxy-D-gluconate 5-dehydrogenase: btf_658.
D-Ribulose 5-phosphate <=> D-Xylulose 5-phosphate (R01529, EC 5.1.3.1). Catalysed by ribulose-phosphate 3-epimerase: btf_600.
D-Ribulose 1-phosphate <=> Glycerone phosphate + Glycolaldehyde (R12696, EC 4.1.2.17). Catalysed by L-fuculose-phosphate aldolase: btf_1581.
